Cardiolipin Biosynthesis CL(a-15:0/i-15:0/18:0/i-24:0) (SMP0400265)

Organism: Homo sapiens
Category: Metabolite Pathway / Metabolic

Description:
Cardiolipin (CL) is an important component of the inner mitochondrial membrane where it constitutes about 20% of the total lipid composition. It is essential for the optimal function of numerous enzymes that are involved in mitochondrial energy metabolism (Wikipedia). Cardiolipin biosynthesis occurs mainly in the mitochondria, but there also exists an alternative synthesis route for CDP-diacylglycerol that takes place in the endoplasmic reticulum. This second route may supplement this pathway. All membrane-localized enzymes are coloured dark green in the image. First, dihydroxyacetone phosphate (or glycerone phosphate) from glycolysis is used by the cytosolic enzyme glycerol-3-phosphate dehydrogenase [NAD(+)] to synthesize sn-glycerol 3-phosphate. Second, the mitochondrial outer membrane enzyme glycerol-3-phosphate acyltransferase esterifies an acyl-group to the sn-1 position of sn-glycerol 3-phosphate to form 1-acyl-sn-glycerol 3-phosphate (lysophosphatidic acid or LPA). Third, the enzyme 1-acyl-sn-glycerol-3-phosphate acyltransferase converts LPA into phosphatidic acid (PA or 1,2-diacyl-sn-glycerol 3-phosphate) by esterifying an acyl-group to the sn-2 position of the glycerol backbone. PA is then transferred to the inner mitochondrial membrane to continue cardiolipin synthesis. Fourth, magnesium-dependent phosphatidate cytidylyltransferase catalyzes the conversion of PA into CDP-diacylglycerol. Fifth, CDP-diacylglycerol--glycerol-3-phosphate 3-phosphatidyltransferase synthesizes phosphatidylglycerophosphate (PGP). Sixth, phosphatidylglycerophosphatase and protein-tyrosine phosphatase dephosphorylates PGP to form phosphatidylglycerol (PG). Last, cardiolipin synthase catalyzes the synthesis of cardiolipin by transferring a phosphatidyl group from a second CDP-diacylglycerol to PG. It requires a divalent metal cation cofactor.

Reactions among these elements:
1. Dihydroxyacetone phosphate + NADH => Glycerol 3-phosphate + NAD; catalysed by Glycerol-3-phosphate dehydrogenase [NAD(+)], cytoplasmic (GPD1)

Proteins:
Glycerol-3-phosphate dehydrogenase [NAD(+)], cytoplasmic (GPD1, P21695); 1-Acyl-sn-glycerol-3-phosphate acyltransferase epsilon (AGPAT5, Q9NUQ2); Phosphatidate cytidylyltransferase 2 (CDS2, O95674); CDP-diacylglycerol--glycerol-3-phosphate 3-phosphatidyltransferase, mitochondrial (PGS1, Q32NB8); Phosphatidylglycerophosphatase and protein-tyrosine phosphatase 1 (PTPMT1, Q8WUK0); Cardiolipin synthase (CRLS1, Q9UJA2); Glycerol-3-phosphate acyltransferase

Genes in the diagram:
GPAM

Metabolites:
Anteisopentadecanoyl-CoA; CDP-DG(a-15:0/i-15:0); Coenzyme A; Cytidine monophosphate; Cytidine triphosphate; Dihydroxyacetone phosphate; Glycerol 3-phosphate; Hydrogen Ion; Isopentadecanoyl-CoA; NAD; NADH; PG(16:0/16:0); Phosphate; Pyrophosphate; Water

References:
PMID 16678169, PMID 21173190, PMID 22409430, PMID 16460752, PMID 24549054, PMID 7772607, PMID 14702039, PMID 17974005